Pentose Phosphate Pathway in Streptomyces coelicolor A3(2)
Subsystem of sco_target_model_sco_complete (kaist-sbml/gem), a genome-scale metabolic model of Streptomyces coelicolor A3(2). It holds 15 reactions and 29 genes.

1. 2-dehydro-3-deoxy-phosphogluconate aldolase (EDA), EC 4.1.2.14, 4.1.2.55
   2-Dehydro-3-deoxy-D-gluconate 6-phosphate → Glyceraldehyde 3-phosphate + Pyruvate  (cytoplasm)
   Genes: SCO0852 or SCO3495 or SCO3473

2. transaldolase (TALA), EC 2.2.1.2
   Glyceraldehyde 3-phosphate + Sedoheptulose 7-phosphate ⇌ D-Fructose 6-phosphate + D-Erythrose 4-phosphate  (cytoplasm)
   Genes: SCO6662 or SCO1936

3. Sedoheptulose 1,7-bisphosphate D-glyceraldehyde-3-phosphate-lyase (FBA3), EC 4.1.2, 4.1.2.13
   Sedoheptulose 1,7-bisphosphate ⇌ Dihydroxyacetone phosphate + D-Erythrose 4-phosphate  (cytoplasm)
   Genes: SCO3649

4. transketolase (TKT2), EC 2.2.1.1
   D-Xylulose 5-phosphate + D-Erythrose 4-phosphate ⇌ Glyceraldehyde 3-phosphate + D-Fructose 6-phosphate  (cytoplasm)
   Genes: SCO6663 or SCO1935 or SCO6663 or SCO1935

5. transketolase (TKT1), EC 2.2.1.1
   alpha-D-Ribose 5-phosphate + D-Xylulose 5-phosphate ⇌ Glyceraldehyde 3-phosphate + Sedoheptulose 7-phosphate  (cytoplasm)
   Genes: SCO6663 or SCO1935 or SCO6663 or SCO1935

6. phosphofructokinase (s7p) (PFK_3), EC 2.7.1, 2.7.1.11
   Sedoheptulose 7-phosphate + ATP → ADP + H+ + Sedoheptulose 1,7-bisphosphate  (cytoplasm)
   Genes: SCO5426 or SCO2119 or SCO1214 or SCO5426 or SCO2119 or SCO1214

7. glucose 1-dehydrogenase (G1DH)
   D-Glucose + Nicotinamide adenine dinucleotide → D-Glucono-1,5-lactone + H+ + Nicotinamide adenine dinucleotide - reduced  (cytoplasm)
   Genes: SCO6282 or SCO1346 or SCO1335 or SCO1815 or SCO4681 or SCO0330 or SCO7266

8. gluconolactonase (GLNLASE)
   D-Glucono-1,5-lactone + H2O ⇌ D-Gluconate + H+  (cytoplasm)
   Genes: SCO0524

9. glucose 6-phosphate dehydrogenase (G6PDH2)
   Nicotinamide adenine dinucleotide phosphate + D-Glucose 6-phosphate → 6-phospho-D-glucono-1,5-lactone + Nicotinamide adenine dinucleotide phosphate - reduced + H+  (cytoplasm)
   Genes: SCO6661 or SCO1937

10. 6-phosphogluconolactonase (PGL), EC 3.1.1.31
   6-phospho-D-glucono-1,5-lactone + H2O → 6-Phospho-D-gluconate + H+  (cytoplasm)
   Genes: SCO1939

11. phosphogluconate dehydrogenase (NADP) (GND), EC 1.1.1.351, 1.1.1.44
   Nicotinamide adenine dinucleotide phosphate + 6-Phospho-D-gluconate → D-Ribulose 5-phosphate + Nicotinamide adenine dinucleotide phosphate - reduced + CO2  (cytoplasm)
   Genes: SCO0975 or SCO6658 or SCO3877 or SCO0975 or SCO6658 or SCO3877 Closed in the default model.

12. ribulose 5-phosphate 3-epimerase (RPE), EC 5.1.3.1
   D-Ribulose 5-phosphate ⇌ D-Xylulose 5-phosphate  (cytoplasm)
   Genes: SCO1464

13. phosphoketolase (PKT)
   D-Xylulose 5-phosphate + Phosphate → Glyceraldehyde 3-phosphate + H2O + Acetyl phosphate  (cytoplasm)
   Genes: SCO0617

14. ribose-5-phosphate isomerase (RPI), EC 5.3.1.6
   alpha-D-Ribose 5-phosphate ⇌ D-Ribulose 5-phosphate  (cytoplasm)
   Genes: SCO0579 or SCO2627

15. phosphogluconate dehydrogenase (NAD) (GND2)
   6-Phospho-D-gluconate + Nicotinamide adenine dinucleotide → D-Ribulose 5-phosphate + CO2 + Nicotinamide adenine dinucleotide - reduced  (cytoplasm)
   Genes: SCO0975 or SCO6658 or SCO3877 or SCO0975 or SCO6658 or SCO3877